Pathway: Metabolic pathways - Yersinia pseudotuberculosis YPIII (serotype O:3) (part 3 of 9)
KEGG pathway ypy01100
Organism: Yersinia pseudotuberculosis YPIII (serotype O:3) (Prokaryotes > Bacteria > Enterobacteria > Yersinia)
Derived from the reference map by orthology, which does not show that the pathway is active here.

Ubiquinone biosynthesis, prokaryotes, chorismate (+ polyprenyl-PP) => ubiquinol (module M00117, complete in this genome)
(6) 2-Polyprenyl-6-methoxyphenol <=> 2-Methoxy-6-all-trans-polyprenyl-1,4-benzoquinol. 2-Polyprenyl-6-methoxyphenol + Oxygen <=> 2-Methoxy-6-all-trans-polyprenyl-1,4-benzoquinol + H2O (R12658, EC 1.14.13.-). Catalysed by 2-octaprenyl-6-methoxyphenol hydroxylase: YPK_0864.
(7) 2-Methoxy-6-all-trans-polyprenyl-1,4-benzoquinol <=> 5-Methoxy-2-methyl-3-(all-trans-polyprenyl)benzene-1,4-diol. S-Adenosyl-L-methionine + 2-Methoxy-6-all-trans-polyprenyl-1,4-benzoquinol <=> S-Adenosyl-L-homocysteine + 5-Methoxy-2-methyl-3-(all-trans-polyprenyl)benzene-1,4-diol (R09737, EC 2.1.1.201). Catalysed by demethylmenaquinone methyltransferase / 2-methoxy-6-polyprenyl-1,4-benzoquinol methylase: YPK_3945.
(8) 5-Methoxy-2-methyl-3-(all-trans-polyprenyl)benzene-1,4-diol <=> 3-Demethylubiquinol. 5-Methoxy-2-methyl-3-(all-trans-polyprenyl)benzene-1,4-diol + Reduced acceptor + Oxygen <=> 3-Demethylubiquinol + Acceptor + H2O (R12067, EC 1.14.99.60). Catalysed by 3-demethoxyubiquinol 3-hydroxylase: YPK_3004.
(9) 3-Demethylubiquinol <=> Ubiquinol. S-Adenosyl-L-methionine + 3-Demethylubiquinol <=> S-Adenosyl-L-homocysteine + Ubiquinol (R12657, EC 2.1.1.64). Catalysed by 2-polyprenyl-6-hydroxyphenyl methylase / 3-demethylubiquinone-9 3-methyltransferase: YPK_2847.

Thiamine biosynthesis, prokaryotes, AIR (+ DXP/tyrosine) => TMP/TPP (module M00127, complete in this genome)
(1) Sulfur-carrier protein <=> Adenylyl-[sulfur-carrier protein]. Sulfur-carrier protein + ATP <=> Adenylyl-[sulfur-carrier protein] + Diphosphate (R07459, EC 2.7.7.73). Catalysed by sulfur carrier protein ThiS adenylyltransferase: YPK_0345.
(2) Adenylyl-[sulfur-carrier protein] <=> Thiocarboxy-[sulfur-carrier protein]. [Enzyme]-S-sulfanylcysteine + Adenylyl-[sulfur-carrier protein] + Reduced acceptor <=> AMP + Thiocarboxy-[sulfur-carrier protein] + [Enzyme]-cysteine + Acceptor (R07461, EC 2.8.1.4). Catalysed by tRNA uracil 4-sulfurtransferase: YPK_3250.
(3) New starting compound: L-Tyrosine <=> Iminoglycine. L-Tyrosine + S-Adenosyl-L-methionine + Reduced acceptor <=> Iminoglycine + 4-Cresol + 5'-Deoxyadenosine + L-Methionine + Acceptor (R10246, EC 4.1.99.19). Catalysed by 2-iminoacetate synthase: YPK_0342.
(4) 1-Deoxy-D-xylulose 5-phosphate + Iminoglycine + Thiocarboxy-[sulfur-carrier protein] <=> 2-[(2R,5Z)-2-Carboxy-4-methylthiazol-5(2H)-ylidene]ethyl phosphate. 1-Deoxy-D-xylulose 5-phosphate + Iminoglycine + Thiocarboxy-[sulfur-carrier protein] <=> 2-[(2R,5Z)-2-Carboxy-4-methylthiazol-5(2H)-ylidene]ethyl phosphate + Sulfur-carrier protein + 2 H2O (R10247, EC 2.8.1.10). Catalysed by thiazole synthase: YPK_0343.
(5) 2-[(2R,5Z)-2-Carboxy-4-methylthiazol-5(2H)-ylidene]ethyl phosphate <=> 2-(2-Carboxy-4-methylthiazol-5-yl)ethyl phosphate. Reaction R09977. No gene is listed for this step.
(6) New starting compound: Aminoimidazole ribotide <=> 4-Amino-2-methyl-5-(phosphooxymethyl)pyrimidine. Aminoimidazole ribotide + S-Adenosyl-L-methionine <=> 4-Amino-2-methyl-5-(phosphooxymethyl)pyrimidine + 5'-Deoxyadenosine + L-Methionine + Formate + CO (R03472, EC 4.1.99.17). Catalysed by phosphomethylpyrimidine synthase: YPK_0347.
(7) 4-Amino-2-methyl-5-(phosphooxymethyl)pyrimidine <=> 4-Amino-5-hydroxymethyl-2-methylpyrimidine diphosphate. ATP + 4-Amino-2-methyl-5-(phosphooxymethyl)pyrimidine <=> ADP + 4-Amino-5-hydroxymethyl-2-methylpyrimidine diphosphate (R04509, EC 2.7.4.7). Catalysed by hydroxymethylpyrimidine/phosphomethylpyrimidine kinase: YPK_1321.
(8) 4-Amino-5-hydroxymethyl-2-methylpyrimidine diphosphate + 2-(2-Carboxy-4-methylthiazol-5-yl)ethyl phosphate <=> Thiamin monophosphate. 4-Amino-5-hydroxymethyl-2-methylpyrimidine diphosphate + 2-(2-Carboxy-4-methylthiazol-5-yl)ethyl phosphate <=> Thiamin monophosphate + Diphosphate + CO2 (R10712, EC 2.5.1.3). Catalysed by thiamine-phosphate pyrophosphorylase: YPK_0346.
(9) Thiamin monophosphate <=> Thiamin diphosphate. ATP + Thiamin monophosphate <=> ADP + Thiamin diphosphate (R00617, EC 2.7.4.16). Catalysed by thiamine-monophosphate kinase: YPK_3255.

Deoxyribonucleotide biosynthesis, ADP/GDP/CDP/UDP => dATP/dGTP/dCTP/dUTP (module M00053, complete in this genome)
(1) ADP <=> dADP. dADP + Thioredoxin disulfide + H2O <=> Thioredoxin + ADP (R02017, EC 1.17.4.1). Catalysed by ribonucleoside-diphosphate reductase alpha chain: YPK_1117, YPK_2848; ribonucleoside-diphosphate reductase beta chain: YPK_1116, YPK_2849.
(2) dADP <=> dATP. ATP + dADP <=> ADP + dATP (R01137, EC 2.7.4.6). Catalysed by nucleoside-diphosphate kinase: YPK_1289.
(3) New starting compound: GDP <=> dGDP. dGDP + Thioredoxin disulfide + H2O <=> GDP + Thioredoxin (R02019, EC 1.17.4.1). Catalysed by ribonucleoside-diphosphate reductase alpha chain: YPK_1117, YPK_2848; ribonucleoside-diphosphate reductase beta chain: YPK_1116, YPK_2849.
(4) dGDP <=> dGTP. ATP + dGDP <=> ADP + dGTP (R01857, EC 2.7.4.6). Catalysed by nucleoside-diphosphate kinase: YPK_1289.
(5) New starting compound: CDP <=> dCDP. dCDP + Thioredoxin disulfide + H2O <=> Thioredoxin + CDP (R02024, EC 1.17.4.1). Catalysed by ribonucleoside-diphosphate reductase alpha chain: YPK_1117, YPK_2848; ribonucleoside-diphosphate reductase beta chain: YPK_1116, YPK_2849.
(6) dCDP <=> dCTP. ATP + dCDP <=> ADP + dCTP (R02326, EC 2.7.4.6). Catalysed by nucleoside-diphosphate kinase: YPK_1289.
(7) New starting compound: UDP <=> dUDP. dUDP + Thioredoxin disulfide + H2O <=> Thioredoxin + UDP (R02018, EC 1.17.4.1). Catalysed by ribonucleoside-diphosphate reductase alpha chain: YPK_1117, YPK_2848; ribonucleoside-diphosphate reductase beta chain: YPK_1116, YPK_2849.
(8) dUDP <=> dUTP. ATP + dUDP <=> ADP + dUTP (R02331, EC 2.7.4.6). Catalysed by nucleoside-diphosphate kinase: YPK_1289.

Gluconeogenesis, oxaloacetate => fructose-6P (module M00003, complete in this genome)
(1) Oxaloacetate <=> Phosphoenolpyruvate. ATP + Oxaloacetate <=> ADP + Phosphoenolpyruvate + CO2 (R00341, EC 4.1.1.49). Catalysed by phosphoenolpyruvate carboxykinase (ATP): YPK_0174.
(2) Phosphoenolpyruvate <=> 2-Phospho-D-glycerate. Reaction R00658 (YPK_3446), as in step 9 of module M00001.
(3) 2-Phospho-D-glycerate <=> 3-Phospho-D-glycerate. Reaction R01518 (YPK_2948, YPK_4141, YPK_3610), as in step 8 of module M00001.
(4) 3-Phospho-D-glycerate <=> 3-Phospho-D-glyceroyl phosphate. Reaction R01512 (YPK_0852), as in step 7 of module M00001.
(5) 3-Phospho-D-glyceroyl phosphate <=> D-Glyceraldehyde 3-phosphate. Reaction R01061 (YPK_2096), as in step 6 of module M00001.
(6) D-Glyceraldehyde 3-phosphate <=> Glycerone phosphate. Reaction R01015 (YPK_4118), as in step 5 of module M00001.
(7) Glycerone phosphate + D-Glyceraldehyde 3-phosphate <=> D-Fructose 1,6-bisphosphate. Reaction R01068 (YPK_0129, YPK_0853), as in step 4 of module M00001.
(8) D-Fructose 1,6-bisphosphate <=> D-Fructose 6-phosphate. D-Fructose 1,6-bisphosphate + H2O <=> D-Fructose 6-phosphate + Orthophosphate (R00762, EC 3.1.3.11). Catalysed by fructose-1,6-bisphosphatase II: YPK_4114; fructose-1,6-bisphosphatase I: YPK_3766.

Siroheme biosynthesis, glutamyl-tRNA => siroheme (module M00846, complete in this genome)
(1) L-Glutamyl-tRNA(Glu) <=> (S)-4-Amino-5-oxopentanoate. Reaction R04109 (YPK_2180), as in step 2 of module M00121.
(2) (S)-4-Amino-5-oxopentanoate <=> 5-Aminolevulinate. Reaction R02272 (YPK_3459), as in step 3 of module M00121.
(3) 5-Aminolevulinate <=> Porphobilinogen. Reaction R00036 (YPK_3938), as in step 4 of module M00121.
(4) Porphobilinogen <=> Hydroxymethylbilane. Reaction R00084 (YPK_4016), as in step 5 of module M00121.
(5) Hydroxymethylbilane <=> Uroporphyrinogen III. Reaction R03165 (YPK_4017), as in step 6 of module M00121.
(6) Uroporphyrinogen III <=> Precorrin 2. 2 S-Adenosyl-L-methionine + Uroporphyrinogen III <=> 2 S-Adenosyl-L-homocysteine + Precorrin 2 (R03194, EC 2.1.1.107). Catalysed by uroporphyrin-III C-methyltransferase / precorrin-2 dehydrogenase / sirohydrochlorin ferrochelatase: YPK_0232, YPK_3437; uroporphyrin-III C-methyltransferase: YPK_4018.
(7) Precorrin 2 <=> Sirohydrochlorin. Precorrin 2 + NAD+ <=> Sirohydrochlorin + NADH + H+ (R03947, EC 1.3.1.76). Catalysed by uroporphyrin-III C-methyltransferase / precorrin-2 dehydrogenase / sirohydrochlorin ferrochelatase: YPK_0232, YPK_3437.
(8) Sirohydrochlorin <=> Siroheme. Siroheme + 2 H+ <=> Fe2+ + Sirohydrochlorin (R02864, EC 4.99.1.4). Catalysed by uroporphyrin-III C-methyltransferase / precorrin-2 dehydrogenase / sirohydrochlorin ferrochelatase: YPK_0232, YPK_3437.

Ubiquinone biosynthesis, O2-independent, prokaryotes, chorismate (+ polyprenyl-PP) => ubiquinol (module M00989, complete in this genome)
(1) Chorismate <=> 4-Hydroxybenzoate. Reaction R01302 (YPK_3864), as in step 1 of module M00117.
(2) 4-Hydroxybenzoate + all-trans-Polyprenyl diphosphate <=> 4-Hydroxy-3-polyprenylbenzoate. Reaction R05000 (YPK_3863), as in step 2 of module M00117.
(3) 4-Hydroxy-3-polyprenylbenzoate <=> 2-Polyprenylphenol. Reaction R04985 (YPK_3936, YPK_1536), as in step 3 of module M00117.
(4) 2-Polyprenylphenol <=> 2-Polyprenyl-6-hydroxyphenol. 2-Polyprenylphenol + Prephenate + Acceptor <=> 2-Polyprenyl-6-hydroxyphenol + Phenylpyruvate + CO2 + Reduced acceptor (R13439, EC 1.97.1.15). Catalysed by 2-(all-trans-polyprenyl)phenol 6-hydroxylase (prephenate) UbiU: YPK_3715; 2-(all-trans-polyprenyl)phenol 6-hydroxylase (prephenate) UbiV: YPK_3716.
(5) 2-Polyprenyl-6-hydroxyphenol <=> 2-Polyprenyl-6-methoxyphenol. Reaction R08769 (YPK_2847), as in step 5 of module M00117.
(6) 2-Polyprenyl-6-methoxyphenol <=> 2-Methoxy-6-all-trans-polyprenyl-1,4-benzoquinol. 2-Polyprenyl-6-methoxyphenol + Prephenate + Acceptor <=> 2-Methoxy-6-all-trans-polyprenyl-1,4-benzoquinol + Phenylpyruvate + CO2 + Reduced acceptor (R13440, EC 1.97.1.15). Catalysed by 2-(all-trans-polyprenyl)phenol 6-hydroxylase (prephenate) UbiU: YPK_3715; 2-(all-trans-polyprenyl)phenol 6-hydroxylase (prephenate) UbiV: YPK_3716.
(7) 2-Methoxy-6-all-trans-polyprenyl-1,4-benzoquinol <=> 5-Methoxy-2-methyl-3-(all-trans-polyprenyl)benzene-1,4-diol. Reaction R09737 (YPK_3945), as in step 7 of module M00117.
(8) 5-Methoxy-2-methyl-3-(all-trans-polyprenyl)benzene-1,4-diol <=> 3-Demethylubiquinol. 5-Methoxy-2-methyl-3-(all-trans-polyprenyl)benzene-1,4-diol + Prephenate + Acceptor <=> 3-Demethylubiquinol + Phenylpyruvate + CO2 + Reduced acceptor (R13441, EC 1.97.1.15). Catalysed by 2-(all-trans-polyprenyl)phenol 6-hydroxylase (prephenate) UbiU: YPK_3715; 2-(all-trans-polyprenyl)phenol 6-hydroxylase (prephenate) UbiV: YPK_3716.
(9) 3-Demethylubiquinol <=> Ubiquinol. Reaction R12657 (YPK_2847), as in step 9 of module M00117.

PreQ1 biosynthesis, GTP => 7-Aminomethyl-7-deazaguanine (module M00988, complete in this genome)
(1) GTP <=> Formamidopyrimidine nucleoside triphosphate. Reaction R00428 (YPK_2568), as in step 1 of module M00126.
(2) Formamidopyrimidine nucleoside triphosphate <=> 2,5-Diaminopyrimidine nucleoside triphosphate. Reaction R05046 (YPK_2568), as in step 2 of module M00126.
(3) 2,5-Diaminopyrimidine nucleoside triphosphate <=> 2,5-Diamino-6-(5'-triphosphoryl-3',4'-trihydroxy-2'-oxopentyl)-amino-4-oxopyrimidine. Reaction R05048 (YPK_2568), as in step 3 of module M00126.
(4) 2,5-Diamino-6-(5'-triphosphoryl-3',4'-trihydroxy-2'-oxopentyl)-amino-4-oxopyrimidine <=> 7,8-Dihydroneopterin 3'-triphosphate. Reaction R04639 (YPK_2568), as in step 4 of module M00126.
(5) 7,8-Dihydroneopterin 3'-triphosphate <=> 6-Carboxy-5,6,7,8-tetrahydropterin. 7,8-Dihydroneopterin 3'-triphosphate + H2O <=> 6-Carboxy-5,6,7,8-tetrahydropterin + Acetaldehyde + Triphosphate (R09959, EC 4.1.2.50). Catalysed by 6-pyruvoyltetrahydropterin/6-carboxytetrahydropterin synthase: YPK_3443.
(6) 6-Carboxy-5,6,7,8-tetrahydropterin <=> 7-Carboxy-7-carbaguanine. 6-Carboxy-5,6,7,8-tetrahydropterin <=> 7-Carboxy-7-carbaguanine + Ammonia (R10002, EC 4.3.99.3). Catalysed by 7-carboxy-7-deazaguanine synthase: YPK_3444.
(7) 7-Carboxy-7-carbaguanine <=> 7-Cyano-7-carbaguanine. 2 ATP + Ammonia + 7-Carboxy-7-carbaguanine <=> 2 AMP + 2 Diphosphate + 7-Cyano-7-carbaguanine (R09978, EC 6.3.4.20). Catalysed by 7-cyano-7-deazaguanine synthase: YPK_3227.
(8) 7-Cyano-7-carbaguanine <=> 7-Aminomethyl-7-carbaguanine. 7-Aminomethyl-7-carbaguanine + 2 NADP+ <=> 7-Cyano-7-carbaguanine + 2 NADPH + 2 H+ (R07605, EC 1.7.1.13). Catalysed by 7-cyano-7-deazaguanine reductase: YPK_1057.

Shikimate pathway, phosphoenolpyruvate + erythrose-4P => chorismate (module M00022, complete in this genome)
(1) Phosphoenolpyruvate + D-Erythrose 4-phosphate <=> 2-Dehydro-3-deoxy-D-arabino-heptonate 7-phosphate. Phosphoenolpyruvate + D-Erythrose 4-phosphate + H2O <=> 2-Dehydro-3-deoxy-D-arabino-heptonate 7-phosphate + Orthophosphate (R01826, EC 2.5.1.54). Catalysed by 3-deoxy-7-phosphoheptulonate synthase: YPK_1841, YPK_2949, YPK_3357.
(2) 2-Dehydro-3-deoxy-D-arabino-heptonate 7-phosphate <=> 3-Dehydroquinate. 2-Dehydro-3-deoxy-D-arabino-heptonate 7-phosphate <=> 3-Dehydroquinate + Orthophosphate (R03083, EC 4.2.3.4). Catalysed by 3-dehydroquinate synthase: YPK_0226.
(3) 3-Dehydroquinate <=> 3-Dehydroshikimate. 3-Dehydroquinate <=> 3-Dehydroshikimate + H2O (R03084, EC 4.2.1.10). Catalysed by 3-dehydroquinate dehydratase II: YPK_0460.
(4) 3-Dehydroshikimate <=> Shikimate. Shikimate + NADP+ <=> 3-Dehydroshikimate + NADPH + H+ (R02413, EC 1.1.1.25). Catalysed by shikimate dehydrogenase: YPK_0321.
(5) Shikimate <=> Shikimate 3-phosphate. ATP + Shikimate <=> ADP + Shikimate 3-phosphate (R02412, EC 2.7.1.71). Catalysed by shikimate kinase: YPK_0225, YPK_3282.
(6) Shikimate 3-phosphate <=> 5-O-(1-Carboxyvinyl)-3-phosphoshikimate. Phosphoenolpyruvate + Shikimate 3-phosphate <=> Orthophosphate + 5-O-(1-Carboxyvinyl)-3-phosphoshikimate (R03460, EC 2.5.1.19). Catalysed by 3-phosphoshikimate 1-carboxyvinyltransferase: YPK_2670.
(7) 5-O-(1-Carboxyvinyl)-3-phosphoshikimate <=> Chorismate. 5-O-(1-Carboxyvinyl)-3-phosphoshikimate <=> Chorismate + Orthophosphate (R01714, EC 4.2.3.5). Catalysed by chorismate synthase: YPK_1514.

Pyridoxal phosphate biosynthesis, erythrose-4P => pyridoxal-P (module M00124, complete in this genome)
(1) D-Erythrose 4-phosphate <=> 4-Phospho-D-erythronate. D-Erythrose 4-phosphate + NAD+ + H2O <=> 4-Phospho-D-erythronate + NADH + H+ (R01825, EC 1.2.1.72). Catalysed by D-erythrose 4-phosphate dehydrogenase: YPK_0851.
(2) 4-Phospho-D-erythronate <=> 2-Oxo-3-hydroxy-4-phosphobutanoate. 4-Phospho-D-erythronate + NAD+ <=> 2-Oxo-3-hydroxy-4-phosphobutanoate + NADH + H+ (R04210, EC 1.1.1.290). Catalysed by erythronate-4-phosphate dehydrogenase: YPK_1527.
(3) 2-Oxo-3-hydroxy-4-phosphobutanoate <=> O-Phospho-4-hydroxy-L-threonine. O-Phospho-4-hydroxy-L-threonine + 2-Oxoglutarate <=> 2-Oxo-3-hydroxy-4-phosphobutanoate + L-Glutamate (R05085, EC 2.6.1.52). Catalysed by phosphoserine aminotransferase: YPK_2671.
(4) O-Phospho-4-hydroxy-L-threonine <=> 2-Amino-3-oxo-4-phosphonooxybutyrate. O-Phospho-4-hydroxy-L-threonine + NAD+ <=> 2-Amino-3-oxo-4-phosphonooxybutyrate + NADH + H+ (R05681, EC 1.1.1.262). Catalysed by 4-hydroxythreonine-4-phosphate dehydrogenase: YPK_3572.
(5) 2-Amino-3-oxo-4-phosphonooxybutyrate <=> 3-Amino-2-oxopropyl phosphate. 2-Amino-3-oxo-4-phosphonooxybutyrate <=> 3-Amino-2-oxopropyl phosphate + CO2 (R07406, EC 1.1.1.262). Catalysed by 4-hydroxythreonine-4-phosphate dehydrogenase: YPK_3572.
(6) 3-Amino-2-oxopropyl phosphate <=> Pyridoxine phosphate. 3-Amino-2-oxopropyl phosphate + 1-Deoxy-D-xylulose 5-phosphate <=> Pyridoxine phosphate + Orthophosphate + 2 H2O (R05838, EC 2.6.99.2). Catalysed by pyridoxine 5-phosphate synthase: YPK_1192.
(7) Pyridoxine phosphate <=> Pyridoxal phosphate. Pyridoxine phosphate + Oxygen <=> Hydrogen peroxide + Pyridoxal phosphate (R00278, EC 1.4.3.5). Catalysed by pyridoxamine 5'-phosphate oxidase: YPK_1880.

UDP-MurNAc biosynthesis, Fru-6P => UDP-MurNAc (module M00995, complete in this genome)
(1) D-Fructose 6-phosphate <=> D-Glucosamine 6-phosphate. L-Glutamine + D-Fructose 6-phosphate <=> L-Glutamate + D-Glucosamine 6-phosphate (R00768, EC 2.6.1.16). Catalysed by glutamine---fructose-6-phosphate transaminase (isomerizing): YPK_4229.
(2) D-Glucosamine 6-phosphate <=> alpha-D-Glucosamine 1-phosphate. alpha-D-Glucosamine 1-phosphate <=> D-Glucosamine 6-phosphate (R02060, EC 5.4.2.10). Catalysed by phosphoglucosamine mutase: YPK_3734.
(3) alpha-D-Glucosamine 1-phosphate <=> N-Acetyl-alpha-D-glucosamine 1-phosphate. Acetyl-CoA + alpha-D-Glucosamine 1-phosphate <=> CoA + N-Acetyl-alpha-D-glucosamine 1-phosphate (R05332, EC 2.3.1.157). Catalysed by bifunctional UDP-N-acetylglucosamine pyrophosphorylase / glucosamine-1-phosphate N-acetyltransferase: YPK_4228.
(4) N-Acetyl-alpha-D-glucosamine 1-phosphate <=> UDP-N-acetyl-alpha-D-glucosamine. UTP + N-Acetyl-alpha-D-glucosamine 1-phosphate <=> Diphosphate + UDP-N-acetyl-alpha-D-glucosamine (R00416, EC 2.7.7.23). Catalysed by bifunctional UDP-N-acetylglucosamine pyrophosphorylase / glucosamine-1-phosphate N-acetyltransferase: YPK_4228.
(5) UDP-N-acetyl-alpha-D-glucosamine <=> UDP-N-acetyl-3-(1-carboxyvinyl)-D-glucosamine. Phosphoenolpyruvate + UDP-N-acetyl-alpha-D-glucosamine <=> UDP-N-acetyl-3-(1-carboxyvinyl)-D-glucosamine + Orthophosphate (R00660, EC 2.5.1.7). Catalysed by UDP-N-acetylglucosamine 1-carboxyvinyltransferase: YPK_0518.
(6) UDP-N-acetyl-3-(1-carboxyvinyl)-D-glucosamine <=> UDP-N-acetylmuramate. UDP-N-acetylmuramate + NAD+ <=> UDP-N-acetyl-3-(1-carboxyvinyl)-D-glucosamine + NADH + H+ (R03191, EC 1.3.1.98). Catalysed by UDP-N-acetylmuramate dehydrogenase: YPK_0326. Alternatively: UDP-N-acetylmuramate + NADP+ <=> UDP-N-acetyl-3-(1-carboxyvinyl)-D-glucosamine + NADPH + H+ (R03192, EC 1.3.1.98). Catalysed by UDP-N-acetylmuramate dehydrogenase: YPK_0326.

Tryptophan biosynthesis, chorismate => tryptophan (module M00023, complete in this genome)
(1) Chorismate <=> Anthranilate. Chorismate + Ammonia <=> Anthranilate + Pyruvate + H2O (R00985, EC 4.1.3.27). Catalysed by anthranilate synthase component I: YPK_2042; anthranilate synthase component II: YPK_2043. Alternatively: Chorismate + L-Glutamine <=> Anthranilate + Pyruvate + L-Glutamate (R00986, EC 4.1.3.27). Catalysed by anthranilate synthase component I: YPK_2042; anthranilate synthase component II: YPK_2043.
(2) Anthranilate <=> N-(5-Phospho-D-ribosyl)anthranilate. N-(5-Phospho-D-ribosyl)anthranilate + Diphosphate <=> Anthranilate + 5-Phospho-alpha-D-ribose 1-diphosphate (R01073, EC 2.4.2.18). Catalysed by anthranilate phosphoribosyltransferase: YPK_2044.
(3) N-(5-Phospho-D-ribosyl)anthranilate <=> 1-(2-Carboxyphenylamino)-1-deoxy-D-ribulose 5-phosphate (R03509, EC 5.3.1.24). Catalysed by indole-3-glycerol phosphate synthase / phosphoribosylanthranilate isomerase: YPK_2045.
(4) 1-(2-Carboxyphenylamino)-1-deoxy-D-ribulose 5-phosphate <=> Indoleglycerol phosphate. 1-(2-Carboxyphenylamino)-1-deoxy-D-ribulose 5-phosphate <=> Indoleglycerol phosphate + CO2 + H2O (R03508, EC 4.1.1.48). Catalysed by indole-3-glycerol phosphate synthase / phosphoribosylanthranilate isomerase: YPK_2045.
(5) Indoleglycerol phosphate <=> L-Tryptophan. L-Serine + Indoleglycerol phosphate <=> L-Tryptophan + D-Glyceraldehyde 3-phosphate + H2O (R02722, EC 4.2.1.20). Catalysed by tryptophan synthase alpha chain: YPK_2047; tryptophan synthase beta chain: YPK_2046.

De novo pyrimidine biosynthesis, glutamine (+ PRPP) => UMP (module M00051, complete in this genome)
(1) L-Glutamine <=> Carbamoyl phosphate. 2 ATP + L-Glutamine + HCO3- + H2O <=> 2 ADP + Orthophosphate + L-Glutamate + Carbamoyl phosphate (R00575, EC 6.3.5.5). Catalysed by carbamoyl-phosphate synthase large subunit: YPK_3582; carbamoyl-phosphate synthase small subunit: YPK_3583.
(2) Carbamoyl phosphate <=> N-Carbamoyl-L-aspartate. Carbamoyl phosphate + L-Aspartate <=> Orthophosphate + N-Carbamoyl-L-aspartate (R01397, EC 2.1.3.2). Catalysed by aspartate carbamoyltransferase catalytic subunit: YPK_0500; aspartate carbamoyltransferase regulatory subunit: YPK_0499.
(3) N-Carbamoyl-L-aspartate <=> (S)-Dihydroorotate. (S)-Dihydroorotate + H2O <=> N-Carbamoyl-L-aspartate (R01993, EC 3.5.2.3). Catalysed by dihydroorotase: YPK_1675.
(4) (S)-Dihydroorotate <=> Orotate. (S)-Dihydroorotate + Quinone <=> Orotate + Hydroquinone (R01868, EC 1.3.5.2). Catalysed by dihydroorotate dehydrogenase: YPK_2644.
(5) Orotate + 5-Phospho-alpha-D-ribose 1-diphosphate <=> Orotidine 5'-phosphate. Orotidine 5'-phosphate + Diphosphate <=> Orotate + 5-Phospho-alpha-D-ribose 1-diphosphate (R01870, EC 2.4.2.10). Catalysed by orotate phosphoribosyltransferase: YPK_4159.
(6) Orotidine 5'-phosphate <=> UMP. Orotidine 5'-phosphate <=> UMP + CO2 (R00965, EC 4.1.1.23). Catalysed by orotidine-5'-phosphate decarboxylase: YPK_2024.

Glyoxylate cycle (module M00012, complete in this genome)
(1) Acetyl-CoA + Oxaloacetate <=> Citrate. Reaction R00351 (YPK_2973), as in step 1 of module M00009.
(2) Citrate <=> cis-Aconitate. Reaction R01325 (YPK_2030, YPK_3487), as in step 2 of module M00009.
(3) cis-Aconitate <=> Isocitrate. Reaction R01900 (YPK_2030, YPK_3487), as in step 2 of module M00009.
(4) Isocitrate <=> Glyoxylate. Isocitrate <=> Succinate + Glyoxylate (R00479, EC 4.1.3.1). Catalysed by isocitrate/methylisocitrate lyase: YPK_0365.
(5) Acetyl-CoA + Glyoxylate <=> (S)-Malate. (S)-Malate + CoA <=> Acetyl-CoA + H2O + Glyoxylate (R00472, EC 2.3.3.9). Catalysed by malate synthase: YPK_0364.
(6) (S)-Malate <=> Oxaloacetate. Reaction R00342 (YPK_3761), as in step 10 of module M00009.

Und-P-alpha-L-Ara4N biosynthesis, UDP-Glc => UDP-L-Ara4FN => Und-P-alpha-L-Ara4N (module M00761, complete in this genome)
(1) UDP-glucose <=> UDP-glucuronate. UDP-glucose + H2O + 2 NAD+ <=> UDP-glucuronate + 2 NADH + 2 H+ (R00286, EC 1.1.1.22). Catalysed by UDPglucose 6-dehydrogenase: YPK_2077.
(2) UDP-glucuronate <=> UDP-L-Ara4O. UDP-glucuronate + NAD+ <=> UDP-L-Ara4O + CO2 + NADH + H+ (R07658, EC 1.1.1.305). Catalysed by UDP-4-amino-4-deoxy-L-arabinose formyltransferase / UDP-glucuronic acid dehydrogenase (UDP-4-keto-hexauronic acid decarboxylating): YPK_1833.
(3) UDP-L-Ara4O <=> UDP-L-Ara4N. UDP-L-Ara4O + L-Glutamate <=> UDP-L-Ara4N + 2-Oxoglutarate (R07659, EC 2.6.1.87). Catalysed by UDP-4-amino-4-deoxy-L-arabinose-oxoglutarate aminotransferase: YPK_1831.
(4) UDP-L-Ara4N <=> UDP-L-Ara4FN. 10-Formyltetrahydrofolate + UDP-L-Ara4N <=> Tetrahydrofolate + UDP-L-Ara4FN (R07660, EC 2.1.2.13). Catalysed by UDP-4-amino-4-deoxy-L-arabinose formyltransferase / UDP-glucuronic acid dehydrogenase (UDP-4-keto-hexauronic acid decarboxylating): YPK_1833.
(5) UDP-L-Ara4FN <=> Undecaprenyl phosphate alpha-L-Ara4FN. UDP-L-Ara4FN + di-trans,poly-cis-Undecaprenyl phosphate <=> Undecaprenyl phosphate alpha-L-Ara4FN + UDP (R07661, EC 2.4.2.53). Catalysed by undecaprenyl-phosphate 4-deoxy-4-formamido-L-arabinose transferase: YPK_1832.
(6) Undecaprenyl phosphate alpha-L-Ara4FN <=> Undecaprenyl phosphate alpha-L-Ara4N. Undecaprenyl phosphate alpha-L-Ara4FN + H2O <=> Undecaprenyl phosphate alpha-L-Ara4N + Formate (R07662, EC 3.5.1.-). Catalysed by undecaprenyl phosphate-alpha-L-ara4FN deformylase: YPK_1834.

Pyrimidine deoxyribonucleotide biosynthesis, UDP => dTTP (module M00938, complete in this genome)
(1) UDP <=> dUDP. Reaction R02018 (YPK_1117, YPK_2848, YPK_1116, YPK_2849), as in step 7 of module M00053.
(2) dUDP <=> dUTP. Reaction R02331 (YPK_1289), as in step 8 of module M00053.
(3) dUTP <=> dUMP. dUTP + H2O <=> dUMP + Diphosphate (R02100, EC 3.6.1.23). Catalysed by dUTP diphosphatase: YPK_4157.
(4) dUMP <=> dTMP. dUMP + 5,10-Methylenetetrahydrofolate <=> Dihydrofolate + dTMP (R02101, EC 2.1.1.45). Catalysed by thymidylate synthase: YPK_1036.
(5) dTMP <=> dTDP. ATP + dTMP <=> ADP + dTDP (R02094, EC 2.7.4.9). Catalysed by dTMP kinase: YPK_1691.
(6) dTDP <=> dTTP. ATP + dTDP <=> ADP + dTTP (R02093, EC 2.7.4.6). Catalysed by nucleoside-diphosphate kinase: YPK_1289.

Ornithine biosynthesis, glutamate => ornithine (module M00028, complete in this genome)
(1) L-Glutamate <=> N-Acetyl-L-glutamate. Acetyl-CoA + L-Glutamate <=> CoA + N-Acetyl-L-glutamate (R00259, EC 2.3.1.1). Catalysed by amino-acid N-acetyltransferase: YPK_1045.
(2) N-Acetyl-L-glutamate <=> N-Acetyl-L-glutamate 5-phosphate. ATP + N-Acetyl-L-glutamate <=> ADP + N-Acetyl-L-glutamate 5-phosphate (R02649, EC 2.7.2.8). Catalysed by acetylglutamate kinase: YPK_4088.
(3) N-Acetyl-L-glutamate 5-phosphate <=> N-Acetyl-L-glutamate 5-semialdehyde. N-Acetyl-L-glutamate 5-semialdehyde + Orthophosphate + NADP+ <=> N-Acetyl-L-glutamate 5-phosphate + NADPH + H+ (R03443, EC 1.2.1.38). Catalysed by N-acetyl-gamma-glutamyl-phosphate reductase: YPK_4089.
(4) N-Acetyl-L-glutamate 5-semialdehyde <=> N-Acetylornithine. N-Acetylornithine + 2-Oxoglutarate <=> N-Acetyl-L-glutamate 5-semialdehyde + L-Glutamate (R02283, EC 2.6.1.11). Catalysed by acetylornithine/N-succinyldiaminopimelate aminotransferase: YPK_0245.
(5) N-Acetylornithine <=> L-Ornithine. N-Acetylornithine + H2O <=> Acetate + L-Ornithine (R00669, EC 3.5.1.16). Catalysed by acetylornithine deacetylase: YPK_4090.

Guanine ribonucleotide biosynthesis, IMP => GDP,GTP (module M00050, complete in this genome)
(1) IMP <=> Xanthosine 5'-phosphate. IMP + NAD+ + H2O <=> Xanthosine 5'-phosphate + NADH + H+ (R01130, EC 1.1.1.205). Catalysed by IMP dehydrogenase: YPK_1302.
(2) Xanthosine 5'-phosphate <=> GMP. ATP + Xanthosine 5'-phosphate + Ammonia <=> AMP + Diphosphate + GMP (R01230, EC 6.3.5.2). Catalysed by GMP synthase (glutamine-hydrolysing): YPK_1303. Alternatively: ATP + Xanthosine 5'-phosphate + L-Glutamine + H2O <=> AMP + Diphosphate + GMP + L-Glutamate (R01231, EC 6.3.5.2). Catalysed by GMP synthase (glutamine-hydrolysing): YPK_1303.
(3) GMP <=> GDP. ATP + GMP <=> ADP + GDP (R00332, EC 2.7.4.8). Catalysed by guanylate kinase: YPK_4176.
(4) GDP <=> GTP. ATP + GDP <=> ADP + GTP (R00330, EC 2.7.4.6). Catalysed by nucleoside-diphosphate kinase: YPK_1289.

Pyrimidine ribonucleotide biosynthesis, UMP => UDP/UTP,CDP/CTP (module M00052, complete in this genome)
(1) UMP <=> UDP. ATP + UMP <=> ADP + UDP (R00158, EC 2.7.4.22). Catalysed by uridylate kinase: YPK_1068.
(2) UDP <=> UTP. ATP + UDP <=> ADP + UTP (R00156, EC 2.7.4.6). Catalysed by nucleoside-diphosphate kinase: YPK_1289.
(3) UTP <=> CTP. ATP + UTP + Ammonia <=> ADP + Orthophosphate + CTP (R00571, EC 6.3.4.2). Catalysed by CTP synthase: YPK_3447. Alternatively: ATP + UTP + L-Glutamine + H2O <=> ADP + Orthophosphate + CTP + L-Glutamate (R00573, EC 6.3.4.2). Catalysed by CTP synthase: YPK_3447.
(4) CTP <=> CDP. ATP + CDP <=> ADP + CTP (R00570, EC 2.7.4.6). Catalysed by nucleoside-diphosphate kinase: YPK_1289.

Glucuronate degradation, glucuronate => pyruvate + glyceraldehyde-3P (module M00061, complete in this genome)
(1) D-Glucuronate <=> D-Fructuronate (R01482, EC 5.3.1.12). Catalysed by glucuronate isomerase: YPK_0554.
(2) D-Fructuronate <=> D-Mannonate. D-Mannonate + NAD+ <=> D-Fructuronate + NADH + H+ (R02454, EC 1.1.1.57). Catalysed by fructuronate reductase: YPK_2779.
(3) D-Mannonate <=> 2-Dehydro-3-deoxy-D-gluconate. D-Mannonate <=> 2-Dehydro-3-deoxy-D-gluconate + H2O (R05606, EC 4.2.1.8). Catalysed by mannonate dehydratase: YPK_2778.
(4) 2-Dehydro-3-deoxy-D-gluconate <=> 2-Dehydro-3-deoxy-6-phospho-D-gluconate. ATP + 2-Dehydro-3-deoxy-D-gluconate <=> ADP + 2-Dehydro-3-deoxy-6-phospho-D-gluconate (R01541, EC 2.7.1.45). Catalysed by 2-dehydro-3-deoxygluconokinase: YPK_0101.
(5) 2-Dehydro-3-deoxy-6-phospho-D-gluconate <=> Pyruvate + D-Glyceraldehyde 3-phosphate. 2-Dehydro-3-deoxy-6-phospho-D-gluconate <=> D-Glyceraldehyde 3-phosphate + Pyruvate (R05605, EC 4.1.2.14). Catalysed by 2-dehydro-3-deoxyphosphogluconate aldolase / (4S)-4-hydroxy-2-oxoglutarate aldolase: YPK_2132.

ADP-LDmanHep biosynthesis, sedoheptulose-7P => ADP-LDmanHep (module M00064, complete in this genome)
(1) Sedoheptulose 7-phosphate <=> D-glycero-beta-D-manno-Heptose 7-phosphate (R05645, EC 5.3.1.28). Catalysed by D-sedoheptulose 7-phosphate isomerase: YPK_3308.
(2) D-glycero-beta-D-manno-Heptose 7-phosphate <=> D-glycero-beta-D-manno-Heptose 1,7-bisphosphate. ATP + D-glycero-beta-D-manno-Heptose 7-phosphate <=> ADP + D-glycero-beta-D-manno-Heptose 1,7-bisphosphate (R05646, EC 2.7.1.167). Catalysed by D-beta-D-heptose 7-phosphate kinase / D-beta-D-heptose 1-phosphate adenosyltransferase: YPK_0645.
(3) D-glycero-beta-D-manno-Heptose 1,7-bisphosphate <=> D-glycero-beta-D-manno-Heptose 1-phosphate. D-glycero-beta-D-manno-Heptose 1,7-bisphosphate + H2O <=> D-glycero-beta-D-manno-Heptose 1-phosphate + Orthophosphate (R05647, EC 3.1.3.82). Catalysed by D-glycero-D-manno-heptose 1,7-bisphosphate phosphatase: YPK_1097.
(4) D-glycero-beta-D-manno-Heptose 1-phosphate <=> ADP-D-glycero-beta-D-manno-heptose. ATP + D-glycero-beta-D-manno-Heptose 1-phosphate <=> Diphosphate + ADP-D-glycero-beta-D-manno-heptose (R05644, EC 2.7.7.70). Catalysed by D-beta-D-heptose 7-phosphate kinase / D-beta-D-heptose 1-phosphate adenosyltransferase: YPK_0645.
(5) ADP-D-glycero-beta-D-manno-heptose <=> ADP-L-glycero-beta-D-manno-heptose (R05176, EC 5.1.3.20). Catalysed by ADP-L-glycero-D-manno-heptose 6-epimerase: YPK_4146.

Histidine degradation, histidine => N-formiminoglutamate => glutamate (module M00045, complete in this genome)
(1) L-Histidine <=> Urocanate. L-Histidine <=> Urocanate + Ammonia (R01168, EC 4.3.1.3). Catalysed by histidine ammonia-lyase: YPK_0077.
(2) Urocanate <=> 4-Imidazolone-5-propanoate. 4-Imidazolone-5-propanoate <=> Urocanate + H2O (R02914, EC 4.2.1.49). Catalysed by urocanate hydratase: YPK_0076.
(3) 4-Imidazolone-5-propanoate <=> N-Formimino-L-glutamate. 4-Imidazolone-5-propanoate + H2O <=> N-Formimino-L-glutamate (R02288, EC 3.5.2.7). Catalysed by imidazolonepropionase: YPK_2222.
(4) N-Formimino-L-glutamate <=> N-Formyl-L-glutamate. N-Formimino-L-glutamate + H2O <=> N-Formyl-L-glutamate + Ammonia (R02286, EC 3.5.3.13). Catalysed by formimidoylglutamate deiminase: YPK_2220.
